ecModel_batch (Yeast-Species-GEMs, ec_yHMPu5000034710_Kluyveromyces_dobzhanskii_GEM): Glycosylphosphatidylinositol (GPI)-anchor biosynthesis
Organism: an organism that the file does not name
12 reactions and 8 genes.

reaction | equation | compartment | EC | gene rule | PMID
r_0518: GPI-anchor assembly, step 2 | 6-(N-acetyl-alpha-D-glucosaminyl)-1-phosphatidyl-1D-myo-inositol + H2O => 6-(alpha-D-glucosaminyl)-1-phosphatidyl-1D-myo-inositol + acetate + H+ | endoplasmic reticulum | 3.5.1.89 | GPI12 [A0A0A8L3H8_9SACH] | -
r_0518_REV: GPI-anchor assembly, step 2 (reversible) | 6-(alpha-D-glucosaminyl)-1-phosphatidyl-1D-myo-inositol + acetate + H+ => 6-(N-acetyl-alpha-D-glucosaminyl)-1-phosphatidyl-1D-myo-inositol + H2O | endoplasmic reticulum | 3.5.1.89 | GPI12 [A0A0A8L3H8_9SACH] | -
r_0137No1: acylation of GPI inositol at 2 position, GPI-anchor assembly, step 3 (No1) | 6-(alpha-D-glucosaminyl)-1-phosphatidyl-1D-myo-inositol [endoplasmic reticulum] + palmitoyl-CoA [endoplasmic reticulum] + 0.0017361 prot_A0A0A8LAV8 [cytoplasm] => 6-(alpha-D-glucosaminyl)-O-acyl-1-phosphatidyl-1D-myo-inositol [endoplasmic reticulum] + CoA [endoplasmic reticulum] | several | - | GWT1 [A0A0A8LAV8_9SACH] | -
r_0519No1: GPI-anchor assembly, step 5 (No1) | 6-(alpha-D-glucosaminyl)-O-acyl-1-phosphatidyl-1D-myo-inositol [endoplasmic reticulum] + dolichyl D-mannosyl phosphate [endoplasmic reticulum] + 5.848e-07 prot_A0A0A8L3C7 [cytoplasm] + 5.848e-07 prot_A0A0A8L690 [cytoplasm] => 6-O-[alpha-D-mannosyl-(1->4)-alpha-D-glucosaminyl]-O-acyl-1-phosphatidyl-1D-myo-inositol [endoplasmic reticulum] + dolichyl phosphate [endoplasmic reticulum] | several | - | PBN1 [A0A0A8L3C7_9SACH] and GPI14 [A0A0A8L690_9SACH] | -
r_0520: GPI-anchor assembly, step 6 | 6-O-[alpha-D-mannosyl-(1->4)-alpha-D-glucosaminyl]-O-acyl-1-phosphatidyl-1D-myo-inositol + phosphatidylethanolamine backbone => 6-O-{2-O-[(2-aminoethyl)phosphoryl]-alpha-D-mannosyl-(1->4)-alpha-D-glucosaminyl}-O-acyl-1-phosphatidyl-1D-myo-inositol | endoplasmic reticulum | 2.-.-.- | MCD4 [A0A0A8L255_9SACH] | -
r_0520_REV: GPI-anchor assembly, step 6 (reversible) | 6-O-{2-O-[(2-aminoethyl)phosphoryl]-alpha-D-mannosyl-(1->4)-alpha-D-glucosaminyl}-O-acyl-1-phosphatidyl-1D-myo-inositol => 6-O-[alpha-D-mannosyl-(1->4)-alpha-D-glucosaminyl]-O-acyl-1-phosphatidyl-1D-myo-inositol + phosphatidylethanolamine backbone | endoplasmic reticulum | 2.-.-.- | MCD4 [A0A0A8L255_9SACH] | -
r_0519_REVNo1: GPI-anchor assembly, step 5 (reversible) (No1) | 6-O-[alpha-D-mannosyl-(1->4)-alpha-D-glucosaminyl]-O-acyl-1-phosphatidyl-1D-myo-inositol [endoplasmic reticulum] + dolichyl phosphate [endoplasmic reticulum] + 5.848e-07 prot_A0A0A8L3C7 [cytoplasm] + 5.848e-07 prot_A0A0A8L690 [cytoplasm] => 6-(alpha-D-glucosaminyl)-O-acyl-1-phosphatidyl-1D-myo-inositol [endoplasmic reticulum] + dolichyl D-mannosyl phosphate [endoplasmic reticulum] | several | - | PBN1 [A0A0A8L3C7_9SACH] and GPI14 [A0A0A8L690_9SACH] | -
r_0137_REVNo1: acylation of GPI inositol at 2 position, GPI-anchor assembly, step 3 (reversible) (No1) | 6-(alpha-D-glucosaminyl)-O-acyl-1-phosphatidyl-1D-myo-inositol [endoplasmic reticulum] + CoA [endoplasmic reticulum] + 2.0129e-05 prot_A0A0A8LAV8 [cytoplasm] => 6-(alpha-D-glucosaminyl)-1-phosphatidyl-1D-myo-inositol [endoplasmic reticulum] + palmitoyl-CoA [endoplasmic reticulum] | several | - | GWT1 [A0A0A8LAV8_9SACH] | -
r_0522No1: GPI-anchor assembly, step 8 (No1) | 6-O-{alpha-D-mannosyl-(1->6)-2-O-[(2-aminoethyl)phosphoryl]-alpha-D-mannosyl-(1->4)-alpha-D-glucosaminyl}-O-acyl-1-phosphatidyl-1D-myo-inositol [endoplasmic reticulum] + dolichyl D-mannosyl phosphate [endoplasmic reticulum] + 5.848e-07 prot_A0A0A8L9I5 [cytoplasm] => 6-O-{alpha-D-mannosyl-(1->2)-alpha-D-mannosyl-(1->6)-2-O-[(2-aminoethyl)phosphoryl]-alpha-D-mannosyl-(1->4)-alpha-D-glucosaminyl}-O-acyl-1-phosphatidyl-1D-myo-inositol [endoplasmic reticulum] | several | - | GPI10 [A0A0A8L9I5_9SACH] | -
r_0523: GPI-anchor assembly, step 9 | 6-O-{alpha-D-mannosyl-(1->2)-alpha-D-mannosyl-(1->6)-2-O-[(2-aminoethyl)phosphoryl]-alpha-D-mannosyl-(1->4)-alpha-D-glucosaminyl}-O-acyl-1-phosphatidyl-1D-myo-inositol + phosphatidylethanolamine backbone => 6-[6-(2-aminoethylphosphoryl)-alpha-mannosyl-(1->6)-2-(2-aminoethylphosphoryl)-alpha-mannosyl-(1->6)-alpha-2-(2-aminoethylphosphoryl)mannosyl-(1->4)-alpha-glucosaminyl]-O-acyl-1-phosphatidyl-1D-myo-inositol + diglyceride backbone | endoplasmic reticulum | 2.-.-.- | GPI11 [A0A0A8L2T4_9SACH] or GPI13 [A0A0A8L514_9SACH] | -
r_0523_REV: GPI-anchor assembly, step 9 (reversible) | 6-[6-(2-aminoethylphosphoryl)-alpha-mannosyl-(1->6)-2-(2-aminoethylphosphoryl)-alpha-mannosyl-(1->6)-alpha-2-(2-aminoethylphosphoryl)mannosyl-(1->4)-alpha-glucosaminyl]-O-acyl-1-phosphatidyl-1D-myo-inositol + diglyceride backbone => 6-O-{alpha-D-mannosyl-(1->2)-alpha-D-mannosyl-(1->6)-2-O-[(2-aminoethyl)phosphoryl]-alpha-D-mannosyl-(1->4)-alpha-D-glucosaminyl}-O-acyl-1-phosphatidyl-1D-myo-inositol + phosphatidylethanolamine backbone | endoplasmic reticulum | 2.-.-.- | GPI11 [A0A0A8L2T4_9SACH] or GPI13 [A0A0A8L514_9SACH] | -
r_0522_REVNo1: GPI-anchor assembly, step 8 (reversible) (No1) | 6-O-{alpha-D-mannosyl-(1->2)-alpha-D-mannosyl-(1->6)-2-O-[(2-aminoethyl)phosphoryl]-alpha-D-mannosyl-(1->4)-alpha-D-glucosaminyl}-O-acyl-1-phosphatidyl-1D-myo-inositol [endoplasmic reticulum] + 5.848e-07 prot_A0A0A8L9I5 [cytoplasm] => 6-O-{alpha-D-mannosyl-(1->6)-2-O-[(2-aminoethyl)phosphoryl]-alpha-D-mannosyl-(1->4)-alpha-D-glucosaminyl}-O-acyl-1-phosphatidyl-1D-myo-inositol [endoplasmic reticulum] + dolichyl D-mannosyl phosphate [endoplasmic reticulum] | several | - | GPI10 [A0A0A8L9I5_9SACH] | -

Genes: GPI12, MCD4, GPI11, GPI13, GWT1, PBN1, GPI14, GPI10